Cardiolipin Biosynthesis CL(10:0/14:0/i-18:0/i-19:0) (SMP0177757, PW179449)

Organism: Homo sapiens
Category: Metabolic

Reactions among these elements
1. Dihydroxyacetone phosphate + NADH => Glycerol 3-phosphate + NAD; enzyme: Glycerol-3-phosphate dehydrogenase [NAD(+)], cytoplasmic (GPD1)
2. Decanoyl-CoA + Glycerol 3-phosphate => Coenzyme A + LysoPA(10:0/0:0); enzyme: Glycerol-3-phosphate acyltransferase (GPAM), glycerol-3-phosphate acyltransferase
3. LysoPA(10:0/0:0) + Tetradecanoyl-CoA  => Coenzyme A + PA(10:0/14:0); enzyme: 1-Acyl-sn-glycerol-3-phosphate acyltransferase epsilon

Proteins
Glycerol-3-phosphate dehydrogenase [NAD(+)], cytoplasmic (GPD1, P21695); 1-Acyl-sn-glycerol-3-phosphate acyltransferase epsilon (AGPAT5, Q9NUQ2); Phosphatidate cytidylyltransferase 2 (CDS2, O95674); CDP-diacylglycerol--glycerol-3-phosphate 3-phosphatidyltransferase, mitochondrial (PGS1, Q32NB8); Phosphatidylglycerophosphatase and protein-tyrosine phosphatase 1 (PTPMT1, Q8WUK0); Cardiolipin synthase (CRLS1, Q9UJA2); Glycerol-3-phosphate acyltransferase

Genes in the diagram
GPAM

Metabolites
CDP-DG(10:0/14:0); CDP-DG(i-18:0/i-19:0); Coenzyme A; Cytidine monophosphate; Cytidine triphosphate; Decanoyl-CoA; Dihydroxyacetone phosphate; Glycerol 3-phosphate; Hydrogen Ion; LysoPA(10:0/0:0); NAD; NADH; PA(10:0/14:0); PG(16:0/16:0); PGP(10:0/14:0); Phosphate; Pyrophosphate; Tetradecanoyl-CoA ; Water

Description
Cardiolipin (CL) is an important component of the inner mitochondrial membrane where it constitutes about 20% of the total lipid composition. It is essential for the optimal function of numerous enzymes that are involved in mitochondrial energy metabolism (Wikipedia). Cardiolipin biosynthesis occurs mainly in the mitochondria, but there also exists an alternative synthesis route for CDP-diacylglycerol that takes place in the endoplasmic reticulum. This second route may supplement this pathway. All membrane-localized enzymes are coloured dark green in the image. First, dihydroxyacetone phosphate (or glycerone phosphate) from glycolysis is used by the cytosolic enzyme glycerol-3-phosphate dehydrogenase [NAD(+)] to synthesize sn-glycerol 3-phosphate. Second, the mitochondrial outer membrane enzyme glycerol-3-phosphate acyltransferase esterifies an acyl-group to the sn-1 position of sn-glycerol 3-phosphate to form 1-acyl-sn-glycerol 3-phosphate (lysophosphatidic acid or LPA). Third, the enzyme 1-acyl-sn-glycerol-3-phosphate acyltransferase converts LPA into phosphatidic acid (PA or 1,2-diacyl-sn-glycerol 3-phosphate) by esterifying an acyl-group to the sn-2 position of the glycerol backbone. PA is then transferred to the inner mitochondrial membrane to continue cardiolipin synthesis. Fourth, magnesium-dependent phosphatidate cytidylyltransferase catalyzes the conversion of PA into CDP-diacylglycerol. Fifth, CDP-diacylglycerol--glycerol-3-phosphate 3-phosphatidyltransferase synthesizes phosphatidylglycerophosphate (PGP). Sixth, phosphatidylglycerophosphatase and protein-tyrosine phosphatase dephosphorylates PGP to form phosphatidylglycerol (PG). Last, cardiolipin synthase catalyzes the synthesis of cardiolipin by transferring a phosphatidyl group from a second CDP-diacylglycerol to PG. It requires a divalent metal cation cofactor.

References
PMID 16678169, PMID 21173190, PMID 22409430, PMID 16460752, PMID 24549054, PMID 7772607, PMID 14702039, PMID 17974005